Pichia stipitis (Fxe/biomodels): Glutathione metabolism
Organism: Scheffersomyces stipitis
16 reactions.

reaction | equation | compartment | EC | gene rule | PMID
tryparedoxin:hydroperoxide oxidoreductase | Tryparedoxin + ROOH -> H2O + Tryparedoxin disulfide + ROH | cytosol | - | - | -
2'-deoxyribonucleoside-diphosphate:tryparedoxin-disulfide | Tryparedoxin + Ribonucleoside diphosphate -> H2O + Tryparedoxin disulfide + 2'-Deoxyribonucleoside diphosphate | cytosol | - | - | -
2'-deoxyribonucleoside-diphosphate:tryparedoxin-disulfide | Tryparedoxin + Ribonucleoside diphosphate -> H2O + Tryparedoxin disulfide + 2'-Deoxyribonucleoside diphosphate | cytosol | - | - | -
glutathione:NAD+ oxidoreductase | H+ + NADPH + Glutathione disulfide -> NADP+ + 2 Glutathione | mitochondria | - | - | -
(5-L-glutamyl)-peptide:amino-acid 5-glutamyltransferase | (5-L-Glutamyl)-peptide + Amino acid <-> Peptide + 5-L-Glutamyl amino acid | cytosol | - | - | -
S-adenosylmethioninamine:cadaverine 3-aminopropyltransferase | S-Adenosylmethioninamine + Cadaverine -> 5'-Methylthioadenosine + Aminopropylcadaverine | cytosol | - | - | -
trypanothione:hydroperoxide oxidoreductase | Trypanothione + ROOH -> H2O + Trypanothione disulfide + ROH | cytosol | - | - | -
trypanathione:NADP+ oxidoreductase | H+ + NADPH + Trypanothione disulfide -> NADP+ + Trypanothione | cytosol | - | - | -
glutathione:hydrogen-peroxide oxidoreductase | H2O2 + 2 Glutathione -> 2 H2O + Glutathione disulfide | cytosol | - | - | -
glutathione:NAD+ oxidoreductase | H+ + NADPH + Glutathione disulfide -> NADP+ + 2 Glutathione | cytosol | - | - | -
glutathione gamma-glutamylaminopeptidase | H2O + Glutathione -> L-Glutamate + Cys-Gly | cytosol | - | - | -
L-glutamate:L-cysteine gamma-ligase (ADP-forming) | ATP + L-Glutamate + L-Cysteine -> ADP + Orthophosphate + gamma-L-Glutamyl-L-cysteine | cytosol | - | - | -
(5-L-Glutamyl)-L-amino-acid 5-glutamyltransferase (cyclizing) | gamma-L-Glutamyl-L-cysteine <-> L-Cysteine + 5-Oxoproline | cytosol | - | - | -
5-oxo-L-proline amidohydrolase (ATP-hydrolysing) | ATP + 2 H2O + 5-Oxoproline -> ADP + Orthophosphate + L-Glutamate | cytosol | - | - | -
gamma-L-glutamyl-L-cysteine:glycine ligase (ADP-forming) | ATP + Glycine + gamma-L-Glutamyl-L-cysteine -> ADP + Orthophosphate + Glutathione | cytosol | - | - | -
L-cysteinylglycine dipeptidase | H2O + Cys-Gly -> Glycine + L-Cysteine | cytosol | - | - | -